Organism: Homo sapiens
Category: Metabolic

## Description
A triglyceride (TG, triacylglycerol, TAG, or triacylglyceride) is an ester derived from glycerol and three fatty acids. Triglycerides are the main constituents of body fat in humans and other animals, as well as vegetable fat. They are also present in the blood to enable the bidirectional transference of adipose fat and blood glucose from the liver, and are a major component of human skin oils. (Wikipedia) De novo biosynthesis of triglycerides is also known as the phosphatidic acid pathway, and it is mainly associated with the liver and adipose tissue. All membrane-localized enzymes are coloured dark green in the image. First, dihydroxyacetone phosphate (or glycerone phosphate) from glycolysis is used by the cytosolic enzyme glycerol-3-phosphate dehydrogenase [NAD(+)] to synthesize sn-glycerol 3-phosphate. Second, the mitochondrial outer membrane enzyme glycerol-3-phosphate acyltransferase esterifies an acyl-group to the sn-1 position of sn-glycerol 3-phosphate to form 1-acyl-sn-glycerol 3-phosphate (lysophosphatidic acid or LPA). The next three steps are localized to the endoplasmic reticulum membrane. The enzyme 1-acyl-sn-glycerol-3-phosphate acyltransferase converts LPA into phosphatidic acid (1,2-diacyl-sn-glycerol 3-phosphate) by esterifying an acyl-group to the sn-2 position of the glycerol backbone. Next, magnesium-dependent phosphatidate phosphatase catalyzes the conversion of phosphatidic acid into diacylglycerol. Last, the enzyme diacylglycerol O-acyltransferase synthesizes triacylglycerol from diacylglycerol and a fatty acyl-CoA.

## Proteins
Glycerol-3-phosphate acyltransferase 1, mitochondrial (GPAM, Q9HCL2); Glycerol-3-phosphate dehydrogenase [NAD(+)], cytoplasmic (GPD1, P21695); 1-acyl-sn-glycerol-3-phosphate acyltransferase alpha (AGPAT1, Q99943); Diacylglycerol O-acyltransferase 1 (DGAT1, O75907); Phosphatidate phosphatase LPIN1 (LPIN1, Q14693)

## Metabolites
Coenzyme A; DG(18:1(9Z)/22:1(13Z)/0:0); Dihydroxyacetone phosphate; Erucoyl-CoA; Glycerol 3-phosphate; Hydrogen Ion; LPA(18:1(9Z)/0:0); NAD; NADH; Oleoyl-CoA; Osbondoyl-CoA; PA(18:1(9Z)/22:1(13Z)); Phosphate; TG(18:1(9Z)/22:1(13Z)/22:5(4Z,7Z,10Z,13Z,16Z)); Water

## Reactions
1. NADH + Dihydroxyacetone phosphate + Hydrogen Ion => NAD + Glycerol 3-phosphate; catalysed by Glycerol-3-phosphate dehydrogenase [NAD(+)], cytoplasmic (GPD1)
2. Oleoyl-CoA + Glycerol 3-phosphate => Coenzyme A + LPA(18:1(9Z)/0:0); catalysed by Glycerol-3-phosphate acyltransferase 1, mitochondrial (GPAM)
3. LPA(18:1(9Z)/0:0) + Erucoyl-CoA => Coenzyme A + PA(18:1(9Z)/22:1(13Z)); catalysed by 1-acyl-sn-glycerol-3-phosphate acyltransferase alpha (AGPAT1)
4. Water + PA(18:1(9Z)/22:1(13Z)) => DG(18:1(9Z)/22:1(13Z)/0:0) + Phosphate; catalysed by Phosphatidate phosphatase LPIN1 (LPIN1)
5. Osbondoyl-CoA + DG(18:1(9Z)/22:1(13Z)/0:0) => Coenzyme A + TG(18:1(9Z)/22:1(13Z)/22:5(4Z,7Z,10Z,13Z,16Z)); catalysed by Diacylglycerol O-acyltransferase 1 (DGAT1)

## Linked pathways
Glycolysis via Dihydroxyacetone phosphate

## References
PMID 18238778, PMID 21873652, PMID 16214399, PMID 8944226, PMID 24549054, PMID 7772607, PMID 14702039, PMID 17974005

Pathway: De Novo Triacylglycerol Biosynthesis TG(18:1(9Z)/22:1(13Z)/22:5(4Z,7Z,10Z,13Z,16Z)) (SMP0022342, PW023217)